Glutamate metabolism in Enterococcus faecalis SS 7
Subsystem of AGORA2 Enterococcus faecalis SS 7, a genome-scale metabolic model of Enterococcus faecalis SS 7, version 2.01. It holds 7 reactions and 8 genes.

- D-Glutamate ⇌ L-glutamate in the cytosol. glutamate racemase (EC 5.1.1.3), encoded by 1169298.3.1034.peg. MetaNetX MNXR31606.
- 2-Oxoglutarate + L-alanine ⇌ L-glutamate + Pyruvate in the cytosol. L-Alanine Transaminase (EC 2.6.1.2), encoded by 1169298.3.1222.peg. Rhea 19456; KEGG R00258; MetaNetX MNXR95698.
- ATP + L-glutamate + Ammonium → ADP + L-glutamine + proton + hydrogenphosphate in the cytosol. Glutamine Synthetase (EC 6.3.1.2), encoded by 1169298.3.1856_18.peg. Rhea 16172; KEGG R00253; MetaNetX MNXR100024.
- 2 L-glutamate + Nicotinamide adenine dinucleotide phosphate ⇌ 2-Oxoglutarate + L-glutamine + proton + Nicotinamide adenine dinucleotide phosphate - reduced in the cytosol. L-Glutamate:NADP+ oxidoreductase (transaminating) (EC 1.4.1.13), encoded by (WO3_RS14385 or WO3_RS14285) and unknown gene. MetaNetX MNXR31609.
- L-glutamate + Water + Nicotinamide adenine dinucleotide phosphate ⇌ 2-Oxoglutarate + proton + Nicotinamide adenine dinucleotide phosphate - reduced + Ammonium in the cytosol. glutamate dehydrogenase (NADP) (EC 1.4.1.4), encoded by 1169298.3.1329_8.peg. MetaNetX MNXR82980.
- 2-Oxoglutarate + L-glutamine + proton + Nicotinamide adenine dinucleotide - reduced → 2 L-glutamate + Nicotinamide adenine dinucleotide in the cytosol. glutamate synthase (NADH2) (EC 1.4.1.13), encoded by 1169298.3.2140_2.peg or 1169298.3.2162_2.peg. MetaNetX MNXR31608.
- 1-Pyrroline-5-carboxylate + 2 Water + Nicotinamide adenine dinucleotide → L-glutamate + proton + Nicotinamide adenine dinucleotide - reduced in the cytosol. 1-pyrroline-5-carboxylate dehydrogenase (EC 1.5.1.12), no gene assigned. MetaNetX MNXR69619.

Genes: 1169298.3.1222.peg, 1169298.3.1856_18.peg, 1169298.3.1329_8.peg, WO3_RS14385, WO3_RS14285, 1169298.3.1034.peg, 1169298.3.2140_2.peg, 1169298.3.2162_2.peg